Lipopolysaccharide Biosynthesis / Recycling in an organism or community that the file does not name
Subsystem of iSynCJ816_STAR (GabYvonDurocher/etcGEMs), a genome-scale metabolic model of an organism or community that the file does not name. It holds 6 reactions and 5 genes.
The model file names no subsystems; reactions are grouped by the subsystem or pathway that their identifiers have in BiGG, VMH, KEGG or MetaCyc, so a group may be only a fragment of its pathway.

reaction | equation | compartment | EC | gene rule | PMID
UDP-sugar hydrolase | H2O + UDP-2,3-bis(3-hydroxytetradecanoyl)glucosamine -> 2 H+ + 2,3-Bis(3-hydroxytetradecanoyl)-beta-D-glucosaminyl 1-phosphate + UMP C9H11N2O9P | cytosol | 3.6.1.54 | - | -
Lipid A disaccaride synthase | 2,3-Bis(3-hydroxytetradecanoyl)-beta-D-glucosaminyl 1-phosphate [cytosol] + UDP-2,3-bis(3-hydroxytetradecanoyl)glucosamine [cytosol] + 0.00370827 prot_pool pseudometabolite for unmeasured proteins [autoPACMEN] -> H+ [cytosol] + Lipid A Disaccharide [cytosol] + UDP C9H11N2O12P2 [cytosol] | several | 2.4.1.182 | lpxB [SGL_RS13445] and SGL_RS11120 | -
UDP-3-O-acetylglucosamine deacetylase | H2O [cytosol] + UDP-3-O-(3-hydroxytetradecanoyl)-N-acetylglucosamine [cytosol] + 0.0207997 prot_pool pseudometabolite for unmeasured proteins [autoPACMEN] -> Acetate [cytosol] + UDP-3-O-(3-hydroxytetradecanoyl)-D-glucosamine [cytosol] | several | 3.5.1.108 | lpxC [SGL_RS04100] | -
UDP-3-O-(3-hydroxymyristoyl)glucosamine acyltransferase | (R)-3-Hydroxytetradecanoyl-[acyl-carrier protein] [cytosol] + UDP-3-O-(3-hydroxytetradecanoyl)-D-glucosamine [cytosol] + 0.000437126 prot_pool pseudometabolite for unmeasured proteins [autoPACMEN] -> Acyl carrier protein [cytosol] + H+ [cytosol] + UDP-2,3-bis(3-hydroxytetradecanoyl)glucosamine [cytosol] | several | 2.3.1.191 | lpxD [SGL_RS13060] | -
UDP-N-acetylglucosamine acyltransferase | Acyl carrier protein [cytosol] + UDP-3-O-(3-hydroxytetradecanoyl)-N-acetylglucosamine [cytosol] + 0.000847802 prot_pool pseudometabolite for unmeasured proteins [autoPACMEN] -> (R)-3-Hydroxytetradecanoyl-[acyl-carrier protein] [cytosol] + UDP-N-acetyl-D-glucosamine [cytosol] | several | 2.3.1.129 | SGL_RS14465 | -
UDP-N-acetylglucosamine acyltransferase | (R)-3-Hydroxytetradecanoyl-[acyl-carrier protein] [cytosol] + UDP-N-acetyl-D-glucosamine [cytosol] + 0.000847802 prot_pool pseudometabolite for unmeasured proteins [autoPACMEN] -> Acyl carrier protein [cytosol] + UDP-3-O-(3-hydroxytetradecanoyl)-N-acetylglucosamine [cytosol] | several | 2.3.1.129 | SGL_RS14465 | -